Phenylobacterium-zucineum (paromita98/RECONSTRUCTION-OF-GENOME-SCALE-METABOLIC-MODEL): lipid IVA biosynthesis (2,3-diamino-2,3-dideoxy-D-glucopyranose-containing)
Organism: Phenylobacterium zucineum
5 reactions and 3 genes.

1. UDP-3-O-[(3R)-3-hydroxymyristoyl]-N-acetylglucosamine amidohydrolase (rxn03146_c0), EC 3.5.1.108
   H2O + UDP-3-O-(beta-hydroxymyristoyl)-N-acetylglucosamine ⇌ Acetate + UDP-3-O-(beta-hydroxymyristoyl)-D-glucosamine  (cytosol)
   Genes: NC_011144_1_2622066_2621197

2. (3R)-3-hydroxymyristoyl-[acyl-carrier protein]:UDP-3-O-[(3R)-3-hydroxymyristoyl]-alpha-D-glucosamine N-acetyltransferase (rxn06723_c0), EC 2.3.1.191
   UDP-3-O-(beta-hydroxymyristoyl)-D-glucosamine + HMA → H+ + UDP-2,3-bis(3-hydroxytetradecanoyl)glucosamine + ACP  (cytosol)
   Genes: NC_011144_1_1980976_1979981

3. UDP-2,3-bis[(3R)-3-hydroxymyristoyl]-alpha-D-glucosamine 2,3-bis[(3R)-3-hydroxymyristoyl]-beta-D-glucosaminyl 1-phosphate phosphohydrolase (rxn03130_c0), EC 3.6.1.54
   H2O + UDP-2,3-bis(3-hydroxytetradecanoyl)glucosamine → 2 H+ + UMP + Lipid X  (cytosol)
   Genes: NC_011144_1_1978683_1977847

4. UDP-2,3-bis(3-hydroxytetradecanoyl)glucosamine:2,3-bis-(3-hydroxytetradecanoyl)-alpha-D-glucosaminyl-1-phosphate 2,3-bis(3-hydroxytetradecanoyl)-glucosaminyltransferase (rxn03159_c0), EC 2.4.1.182
   UDP-2,3-bis(3-hydroxytetradecanoyl)glucosamine + Lipid X ⇌ UDP + Lipid A disaccharide  (cytosol)

5. ATP:2,3,2',3'-tetrakis(3-hydroxytetradecanoyl)-D-glucosaminyl-beta-D-1,6-glucosaminyl-alpha-phosphate 4-O'-phosphotransferase (rxn03181_c0), EC 2.7.1.130
   ATP + Lipid A disaccharide → H+ + ADP + Lipid IV(A)  (cytosol)

Genes: NC_011144_1_1978683_1977847, NC_011144_1_2622066_2621197, NC_011144_1_1980976_1979981